One subsystem of azospira_genomic (mishakula-group/community_sampling), a genome-scale metabolic model of an organism or community that the file does not name: 5 reactions and 5 genes.
The model file names no subsystems; reactions are grouped by the subsystem or pathway that their identifiers have in BiGG, VMH, KEGG or MetaCyc, so a group may be only a fragment of its pathway.

1. Triphosphate phosphohydrolase, EC 3.6.1.1
   Triphosphate0 [agri_c] + 0.01 agri_rxn00106_agri_c0_agri_c upper bound [fraction_reaction] + H2O0 [agri_c] → PPi0 [agri_c] + Phosphate0 [agri_c] + H+0 [agri_c]
   Genes: agri_NZ_CP026363_1_2256271_2257185

2. ATP:oxaloacetate carboxy-lyase (transphosphorylating;phosphoenolpyruvate-forming), EC 4.1.1.49
   0.01 agri_rxn00247_agri_c0_agri_c upper bound [fraction_reaction] + ATP0 [agri_c] + Oxaloacetate0 [agri_c] ⇌ 0.01 agri_rxn00247_agri_c0_agri_c lower bound [fraction_reaction] + CO20 [agri_c] + ADP0 [agri_c] + Phosphoenolpyruvate0 [agri_c]
   Genes: agri_NZ_CP026363_1_1445332_1446837

3. isocitrate glyoxylate-lyase (succinate-forming), EC 4.1.3.1
   0.01 agri_rxn00336_agri_c0_agri_c upper bound [fraction_reaction] + Isocitrate0 [agri_c] ⇌ 0.01 agri_rxn00336_agri_c0_agri_c lower bound [fraction_reaction] + Glyoxalate0 [agri_c] + Succinate0 [agri_c]
   Genes: agri_NZ_CP026363_1_509354_508086

4. acetyl-CoA:glyoxylate C-acetyltransferase (thioester-hydrolysing, carboxymethyl-forming), EC 2.3.3.9, 4.1.3.2
   0.01 agri_rxn00330_agri_c0_agri_c lower bound [fraction_reaction] + H2O0 [agri_c] + Glyoxalate0 [agri_c] + Acetyl-CoA0 [agri_c] → H+0 [agri_c] + CoA0 [agri_c] + L-Malate0 [agri_c]
   Genes: agri_NZ_CP026363_1_510932_509403

5. (S)-malate:NAD+ oxidoreductase (decarboxylating), EC 1.1.1.38
   L-Malate0 [agri_c] + 0.01 agri_rxn00159_agri_c0_agri_c upper bound [fraction_reaction] + NAD0 [agri_c] → CO20 [agri_c] + Pyruvate0 [agri_c] + NADH0 [agri_c]
   Genes: agri_NZ_CP026363_1_4521483_4520308

Subsystem: Anaplerotic Reactions